Transport [c, e] in Saccharomyces cerevisiae S288C (part 2 of 2)
Subsystem of The Consensus Genome-Scale Metabolic Model of Yeast (saranicolesousa/S4WC), a genome-scale metabolic model of Saccharomyces cerevisiae S288C. It holds 267 reactions and 119 genes.

163. 2-aminobutyrate transport (r_4356)
   H+ [extracellular] + 2-aminobutanoate [extracellular] → H+ [cytoplasm] + 2-aminobutanoate [cytoplasm]
   Note: added after the Biolog update (PR #149); 2-aminobutanoate_N Source

164. Uridine 2'-phosphate transport in via proton symport (r_4358)
   H+ [extracellular] + uridine 2'-phosphate [extracellular] → H+ [cytoplasm] + uridine 2'-phosphate [cytoplasm]
   Note: added after the Biolog update (PR #149); seed:rxn11403;uridine 2'-phosphate_P Source

165. 3'-UMP transport in via proton symport (r_4360)
   H+ [extracellular] + 3'-UMP [extracellular] → H+ [cytoplasm] + 3'-UMP [cytoplasm]
   Note: added after the Biolog update (PR #149); seed:rxn05480;3'-UMP_P Source

166. Gly-Met transport via proton symport (r_4361)
   H+ [extracellular] + Gly-Met [extracellular] → H+ [cytoplasm] + Gly-Met [cytoplasm]
   Genes: DAL5 or PTR2
   Note: added after the Biolog update (PR #149); seed:rxn12552;Gly-Met_N Source

167. N-phosphocreatine transport (r_4364)
   H+ [extracellular] + N-phosphocreatine [extracellular] → H+ [cytoplasm] + N-phosphocreatine [cytoplasm]
   Note: added after the Biolog update (PR #149); N-phosphocreatine_P Source

168. creatinine transport (r_4365)
   H+ [extracellular] + creatinine [extracellular] → H+ [cytoplasm] + creatinine [cytoplasm]
   Note: added after the Biolog update (PR #149); N-phosphocreatine_P Source

169. L-arginine phosphate transport in/out via proton symport (r_4367)
   H+ [extracellular] + N(omega)-phospho-L-arginine [extracellular] → H+ [cytoplasm] + N(omega)-phospho-L-arginine [cytoplasm]
   Note: added after the Biolog update (PR #149); seed:rxn05502;N(omega)-phospho-L-arginine_P Source

170. Tripolyphosphate transport in via proton symport (r_4369)
   H+ [extracellular] + triphosphate [extracellular] → H+ [cytoplasm] + triphosphate [cytoplasm]
   Note: added after the Biolog update (PR #149); seed:rxn05717;triphosphate_P Source

171. Cytidine- 2'- Monophosphate transport in via proton symport (r_4371)
   H+ [extracellular] + cytidine 2'-phosphate [extracellular] → H+ [cytoplasm] + cytidine 2'-phosphate [cytoplasm]
   Note: added after the Biolog update (PR #149); seed:rxn05724;cytidine 2'-phosphate_P Source

172. 2',3'-Cyclic UMP transport in via proton symport (r_4373)
   H+ [extracellular] + 2',3'-cyclic UMP [extracellular] → H+ [cytoplasm] + 2',3'-cyclic UMP [cytoplasm]
   Note: added after the Biolog update (PR #149); seed:rxn11402;2',3'-cyclic UMP_P Source

173. 3-Sulfino-L-alanine transport via proton antiport (r_4375)
   H+ [extracellular] + 3-sulfino-L-alanine [extracellular] → H+ [cytoplasm] + 3-sulfino-L-alanine [cytoplasm]
   Note: added after the Biolog update (PR #149); seed:rxn12567;3-sulfino-L-alanine_S Source

174. 3AMP transport via diffusion (extracellular to periplasm) (r_4377)
   3'-AMP [extracellular] ⇌ 3'-AMP [cytoplasm]
   Note: added after the Biolog update (PR #149); seed:rxn07973;3'-AMP_P Source

175. Palatinose transport in via proton symport (r_4379)
   H+ [extracellular] + 6-O-alpha-D-glucopyranosyl-D-fructofuranose [extracellular] → H+ [cytoplasm] + 6-O-alpha-D-glucopyranosyl-D-fructofuranose [cytoplasm]
   Note: added after the Biolog update (PR #149); seed:rxn05629;6-O-alpha-D-glucopyranosyl-D-fructofuranose_C Source

176. Acetylcysteine transport via proton symport (r_4381)
   H+ [extracellular] + N-acetyl-L-cysteine [extracellular] → H+ [cytoplasm] + N-acetyl-L-cysteine [cytoplasm]
   Note: added after the Biolog update (PR #149); seed:rxn12528;N-acetyl-L-cysteine_S Source

177. etrathionate transport via diffusion (r_4383)
   tetrathionate [extracellular] ⇌ tetrathionate [cytoplasm]
   Note: added after the Biolog update (PR #149); bigg:TETtex;tetrathionate_S Source

178. 5-Dehydro-D-gluconate transport via proton symport (r_4385)
   H+ [extracellular] + 5-dehydro-D-gluconate [extracellular] → H+ [cytoplasm] + 5-dehydro-D-gluconate [cytoplasm]
   Note: added after the Biolog update (PR #149); rhea:28819;5-dehydro-D-gluconate_C Source

179. ala-L-asp-L transport via proton symport (r_4387)
   H+ [extracellular] + Ala-Asp [extracellular] → H+ [cytoplasm] + Ala-Asp [cytoplasm]
   Genes: DAL5 or PTR2
   Note: added after the Biolog update (PR #149); seed:rxn12628;Ala-Asp_N Source

180. 2',3'-Cyclic CMP transport in via proton symport (r_4389)
   H+ [extracellular] + 2',3'-cyclic CMP [extracellular] → H+ [cytoplasm] + 2',3'-cyclic CMP [cytoplasm]
   Note: added after the Biolog update (PR #149); seed:rxn11401;2',3'-cyclic CMP_P Source

181. Methanol diffusion (r_4391)
   methanol [cytoplasm] → methanol [extracellular]
   Note: added after the Biolog update (PR #149); rhea:34871;methyl alpha-D-glucopyranoside_C Source

182. alpha-Methyl-D-glucoside transport via proton symport (r_4392)
   H+ [extracellular] + methyl alpha-D-glucopyranoside [extracellular] → H+ [cytoplasm] + methyl alpha-D-glucopyranoside [cytoplasm]
   Note: added after the Biolog update (PR #149); seed:rxn12524;methyl alpha-D-glucopyranoside_C Source | MetaNetX ID curated (PR #220)

183. D-tagatose uptake via diffusion (r_4395)
   D-tagatose [extracellular] ⇌ D-tagatose [cytoplasm]
   Genes: HXT15 or HXT7 or HXT6 or HXT3 or HXT13 or HXT10 or HXT4 or HXT1 or HXT5 or HXT8 or HXT9 or HXT16 or HXT2 or HXT17 or HXT11
   Note: added after the Biolog update (PR #149); D-tagatose_C Source

184. Ala-Gln transport via proton symport (r_4398)
   H+ [extracellular] + Ala-Gln [extracellular] → H+ [cytoplasm] + Ala-Gln [cytoplasm]
   Genes: DAL5 or PTR2
   Note: added after the Biolog update (PR #149); seed:rxn12568;Ala-Gln_N Source

185. Ala-Thr transport via proton symport (extracellular to cytosol) (r_4402)
   H+ [extracellular] + Ala-Thr [extracellular] → H+ [cytoplasm] + Ala-Thr [cytoplasm]
   Genes: DAL5 or PTR2
   Note: added after the Biolog update (PR #149); Ala-Thr_N Source

186. Gly-Asn transport via proton symport (extracellular to cytosol) (r_4404)
   H+ [extracellular] + Gly-Asn [extracellular] → H+ [cytoplasm] + Gly-Asn [cytoplasm]
   Genes: DAL5 or PTR2
   Note: added after the Biolog update (PR #149); Gly-Asn_N Source

187. glycerol 1-phosphate transport (r_4405)
   glycerol 1-phosphate [extracellular] ⇌ glycerol 1-phosphate [cytoplasm]
   Note: added after the Biolog update (PR #149); glycerol 1-phosphate_P Source

188. D-O-Phosphoserine transport in/out via proton symport (r_4406)
   H+ [extracellular] + O-phosphonatooxy-D-serine(2-) [extracellular] → H+ [cytoplasm] + O-phosphonatooxy-D-serine(2-) [cytoplasm]
   Note: added after the Biolog update (PR #149); seed:rxn05639;O-phosphonatooxy-D-serine(2-)_P Source

189. L-alanyl-L-glutamate transport in via proton symport (r_4408)
   H+ [extracellular] + Ala-Glu [extracellular] → H+ [cytoplasm] + Ala-Glu [cytoplasm]
   Genes: DAL5 or PTR2
   Note: added after the Biolog update (PR #149); rhea:35131;Ala-Glu_N Source

190. L-Cysteate transport via proton symport (r_4419)
   H+ [extracellular] + L-cysteate [extracellular] → H+ [cytoplasm] + L-cysteate [cytoplasm]
   Note: added after the Biolog update (PR #149); seed:rxn12602;L-cysteate_S Source

191. 2-Hydroxyethanesulfonate transport via proton symport (r_4421)
   H+ [extracellular] + 2-hydroxyethane-1-sulfonate [extracellular] → H+ [cytoplasm] + 2-hydroxyethane-1-sulfonate [cytoplasm]
   Note: added after the Biolog update (PR #149); seed:rxn12535;2-hydroxyethane-1-sulfonate_S Source

192. 3-Oxalomalate transport via proton symport (r_4422)
   H+ [extracellular] + 3-oxalomalate(3-) [extracellular] → H+ [cytoplasm] + 3-oxalomalate(3-) [cytoplasm]
   Note: added after the Biolog update (PR #149); seed:rxn12545;3-oxalomalate(3-)_C Source

193. Gly-Gln transport via proton symport (r_4424)
   H+ [extracellular] + Gly-Gln [extracellular] → H+ [cytoplasm] + Gly-Gln [cytoplasm]
   Genes: DAL5 or PTR2
   Note: added after the Biolog update (PR #149); seed:rxn12555;Gly-Gln_N Source

194. N-Acetylmethionine transport via proton symport (r_4427)
   H+ [extracellular] + N(alpha)-acetyl-L-methionine [extracellular] → H+ [cytoplasm] + N(alpha)-acetyl-L-methionine [cytoplasm]
   Note: added after the Biolog update (PR #149); seed:rxn12570;N(alpha)-acetyl-L-methionine_S Source

195. Phosphotyrosine transport via proton symport (r_4428)
   H+ [extracellular] + O(4)-phospho-L-tyrosine [extracellular] → H+ [cytoplasm] + O(4)-phospho-L-tyrosine [cytoplasm]
   Note: added after the Biolog update (PR #149); seed:rxn12580;O(4)-phospho-L-tyrosine_P Source

196. Ala-His transport via proton symport (r_4429)
   H+ [extracellular] + Ala-His [extracellular] → H+ [cytoplasm] + Ala-His [cytoplasm]
   Genes: DAL5 or PTR2
   Note: added after the Biolog update (PR #149); seed:rxn12594;Ala-His_N Source

197. thymidine 3-monophosphate transport (r_4433)
   thymidine 3'-monophosphate [extracellular] ⇌ thymidine 3'-monophosphate [cytoplasm]
   Note: added after the Biolog update (PR #149); thymidine 3'-monophosphate_P Source

198. thymidine 5-monophosphate transport (r_4434)
   thymidine 5'-monophosphate [extracellular] ⇌ thymidine 5'-monophosphate [cytoplasm]
   Note: added after the Biolog update (PR #149); thymidine 5'-monophosphate_P Source

199. Gly-Glu transport via proton symport (extracellular to cytosol) (r_4437)
   H+ [extracellular] + Gly-Glu [extracellular] → H+ [cytoplasm] + Gly-Glu [cytoplasm]
   Genes: DAL5 or PTR2
   Note: added after the Biolog update (PR #149); Gly-Glu_N Source

200. 23cGMP transport via diffusion (extracellular to periplasm) (r_4443)
   2',3'-cyclic GMP [extracellular] ⇌ 2',3'-cyclic GMP [cytoplasm]
   Note: added after the Biolog update (PR #149); seed:rxn07927;2',3'-cyclic GMP_P Source

201. D-Glycerate 2-phosphate transport in/out via proton symport (r_4444)
   H+ [extracellular] + 2-phospho-D-glyceric acid [extracellular] → 2-phospho-D-glyceric acid [cytoplasm] + H+ [cytoplasm]
   Note: added after the Biolog update (PR #149); seed:rxn05474;2-phospho-D-glyceric acid_P Source

202. 3-Phospho-D-glycerate transport in/out via proton symport (r_4445)
   H+ [extracellular] + 3-phosphonato-D-glycerate(3-) [extracellular] → 3-phosphonato-D-glycerate(3-) [cytoplasm] + H+ [cytoplasm]
   Note: added after the Biolog update (PR #149); seed:rxn05479;3-phosphonato-D-glycerate(3-)_P Source

203. D-glucose 1-phosphate transport via diffusion (r_4446)
   D-glucose 1-phosphate [extracellular] ⇌ D-glucose 1-phosphate [cytoplasm]
   Note: added after the Biolog update (PR #149); seed:rxn08545;D-glucose 1-phosphate_P Source

204. carbamoyl phosphate nuclear transport via diffusion (r_4447)
   carbamoyl phosphate [extracellular] ⇌ carbamoyl phosphate [cytoplasm]
   Note: added after the Biolog update (PR #149); seed:rxn09823;carbamoyl phosphate_P Source

205. Met-Ala transport via proton symport (extracellular to cytosol) (r_4448)
   H+ [extracellular] + Met-Ala [extracellular] → H+ [cytoplasm] + Met-Ala [cytoplasm]
   Genes: DAL5 or PTR2
   Note: added after the Biolog update (PR #149); Met-Ala_N Source

206. O-Phospho-L-serine transport in via proton symport (r_4450)
   H+ [extracellular] + 3-phospho-serine [extracellular] → 3-phospho-serine [cytoplasm] + H+ [cytoplasm]
   Note: added after the Biolog update (PR #149); seed:rxn05640;3-phospho-serine_P Source

207. GMP transport via proton symport (r_4451)
   H+ [extracellular] + GMP [extracellular] → GMP [cytoplasm] + H+ [cytoplasm]
   Note: added after the Biolog update (PR #149); seed:rxn05471;GMP_P Source

208. myo-inositol phosphate transport via diffusion (extracellular to periplasm) (r_4452)
   myo-inositol hexakisphosphate [extracellular] ⇌ myo-inositol hexakisphosphate [cytoplasm]
   Note: added after the Biolog update (PR #149); seed:rxn08925;myo-inositol hexakisphosphate_P Source

209. D-glucose 6-phosphate transport (r_4453)
   D-glucose 6-phosphate [extracellular] ⇌ D-glucose 6-phosphate [cytoplasm]
   Note: added after the Biolog update (PR #149); bigg:G6Ptex;D-glucose 6-phosphate_P Source | MetaNetX ID curated (PR #220)

210. UMP transport (r_4454)
   UMP [extracellular] ⇌ UMP [cytoplasm]
   Note: added after the Biolog update (PR #149); rhea:27926;UMP_P Source

211. Phosphoenolpyruvate transport in via proton symport (r_4455)
   H+ [extracellular] + phosphoenolpyruvate [extracellular] → H+ [cytoplasm] + phosphoenolpyruvate [cytoplasm]
   Note: added after the Biolog update (PR #149); seed:rxn05630;phosphoenolpyruvate_P Source

212. Mannose 6-phosphate transport via diffusion (extracellular to periplasm) (r_4456)
   D-mannose 6-phosphate [extracellular] ⇌ D-mannose 6-phosphate [cytoplasm]
   Note: added after the Biolog update (PR #149); seed:rxn08880;D-mannose 6-phosphate_P Source

213. O-Phosphoryl-Ethanolamine transport in via proton symport (r_4457)
   H+ [extracellular] + O-phosphoethanolamine [extracellular] → H+ [cytoplasm] + O-phosphoethanolamine [cytoplasm]
   Genes: DNF2
   Note: added after the Biolog update (PR #149); seed:rxn05716;O-phosphoethanolamine_P Source

214. 6-Phospho-D-gluconate transport in/out via proton symport (r_4458)
   H+ [extracellular] + 6-phospho-D-gluconate [extracellular] → 6-phospho-D-gluconate [cytoplasm] + H+ [cytoplasm]
   Note: added after the Biolog update (PR #149); seed:rxn05482;6-phospho-D-gluconate_P Source

215. MAN1P transport in/out via proton symport (r_4459)
   H+ [extracellular] + D-mannose 1-phosphate [extracellular] → D-mannose 1-phosphate [cytoplasm] + H+ [cytoplasm]
   Note: added after the Biolog update (PR #149); seed:rxn05609;D-mannose 1-phosphate_P Source

216. Pyrophosphate transport in via proton symport (r_4460)
   2 H+ [extracellular] + diphosphate [extracellular] → diphosphate [cytoplasm] + 2 H+ [cytoplasm]
   Note: added after the Biolog update (PR #149); seed:rxn11395;diphosphate_P Source

217. Choline phosphate intracellular transport (r_4461)
   choline phosphate [extracellular] ⇌ choline phosphate [cytoplasm]
   Note: added after the Biolog update (PR #149); choline phosphate_P Source

218. thiosulfate transport (r_4462)
   thiosulfate [extracellular] ⇌ thiosulfate [cytoplasm]
   Note: added after the Biolog update (PR #149); rhea:32807;thiosulfate_S Source

219. AMP transport in/out via proton symport (r_4463)
   H+ [extracellular] + AMP [extracellular] → AMP [cytoplasm] + H+ [cytoplasm]
   Note: added after the Biolog update (PR #149); seed:rxn05497;AMP_P Source

220. 23cAMP transport via diffusion (extracellular to periplasm) (r_4464)
   2',3'-cyclic AMP [extracellular] ⇌ 2',3'-cyclic AMP [cytoplasm]
   Note: added after the Biolog update (PR #149); seed:rxn07925;2',3'-cyclic AMP_P Source

221. Adenosine- 2'-Monophosphate transport in via proton symport (r_4465)
   H+ [extracellular] + adenosine 2'-phosphate [extracellular] → adenosine 2'-phosphate [cytoplasm] + H+ [cytoplasm]
   Note: added after the Biolog update (PR #149); seed:rxn05721;CMP_P Source

222. CMP transport in/out via proton symport (r_4466)
   H+ [extracellular] + CMP [extracellular] → CMP [cytoplasm] + H+ [cytoplasm]
   Note: added after the Biolog update (PR #149); seed:rxn05525;CMP_P Source

223. D-glucosamine transport via diffusion (extracellular to periplasm) (r_4467)
   D-Glucosamine [extracellular] ⇌ D-Glucosamine [cytoplasm]
   Note: added after the Biolog update (PR #149); seed:rxn08593;D-Glucosamine_C Source

224. 2-deoxy-D-ribose transport (r_4468)
   2-deoxy-D-ribose [extracellular] ⇌ 2-deoxy-D-ribose [cytoplasm]
   Genes: HXT7 or HXT4
   Note: added after the Biolog update (PR #149); 2-deoxy-D-ribose_C Source

225. L-Citrulline transport in via proton symport (r_4469)
   H+ [extracellular] + L-citrulline [extracellular] → H+ [cytoplasm] + L-citrulline [cytoplasm]
   Genes: GAP1
   Note: added after the Biolog update (PR #149); seed:rxn05674;L-citrulline_N Source

226. Dihydroxyacetone transport via facilitated diffusion (r_4470)
   glycerone [extracellular] ⇌ glycerone [cytoplasm]
   Note: added after the Biolog update (PR #149); seed:rxn05532;glycerone_C Source

227. Ala-Leu transport via proton symport (extracellular to cytosol) (r_4471)
   H+ [extracellular] + Ala-Leu [extracellular] → H+ [cytoplasm] + Ala-Leu [cytoplasm]
   Genes: DAL5 or PTR2
   Note: added after the Biolog update (PR #149); Ala-Leu_N Source

228. L-alanylglycine transport via proton antiport (r_4473)
   H+ [extracellular] + Ala-Gly [extracellular] → H+ [cytoplasm] + Ala-Gly [cytoplasm]
   Genes: DAL5 or PTR2
   Note: added after the Biolog update (PR #149); seed:rxn12625;Ala-Gly_N Source

229. N-acetyl-L-glutamate transport (r_4475)
   N-acetyl-L-glutamate [extracellular] ⇌ N-acetyl-L-glutamate [cytoplasm]
   Note: added after the Biolog update (PR #149); N-acetyl-L-glutamate_N Source

230. Lipoamide transport via proton symport (r_4477)
   H+ [extracellular] + lipoamide [extracellular] → H+ [cytoplasm] + lipoamide [cytoplasm]
   Note: added after the Biolog update (PR #149); seed:rxn12577;lipoamide_S Source

231. L-methionine S-oxide transport via diffusion (extracellular) (r_4478)
   L-Methionine S-oxide [extracellular] ⇌ L-Methionine S-oxide [cytoplasm]
   Note: added after the Biolog update (PR #149); seed:rxn08915;L-Methionine S-oxide_S Source

232. Cysteamine transport via proton antiport (r_4480)
   H+ [extracellular] + cysteamine [extracellular] → H+ [cytoplasm] + cysteamine [cytoplasm]
   Note: added after the Biolog update (PR #149); seed:rxn12622;cysteamine S-phosphate_P Source

233. Acetoacetate transport via diffusion (r_4493)
   acetoacetate [extracellular] ⇌ acetoacetate [cytoplasm]
   Genes: AQR1
   Note: added after the Biolog update (PR #149); rhea:29751;acetoacetate_C Source

234. Ca(2+) transport (r_4587)
   H+ [extracellular] + Ca(2+) [extracellular] → H+ [cytoplasm] + Ca(2+) [cytoplasm]
   Genes: SMF1
   Note: added for BiomassUpdate (PR #174)

235. chloride transport (r_4588)
   chloride [extracellular] ⇌ chloride [cytoplasm]
   Genes: BOR1
   Note: added for BiomassUpdate (PR #174)

236. Cu2(+) transport (r_4589)
   H+ [extracellular] + Cu2(+) [extracellular] → H+ [cytoplasm] + Cu2(+) [cytoplasm]
   Genes: SMF1
   Note: added for BiomassUpdate (PR #174)

237. Mn(2+) transport (r_4590)
   H+ [extracellular] + Mn(2+) [extracellular] → H+ [cytoplasm] + Mn(2+) [cytoplasm]
   Genes: ALR1
   Note: added for BiomassUpdate (PR #174)

238. Zn(2+) transport (r_4591)
   H+ [extracellular] + Zn(2+) [extracellular] → H+ [cytoplasm] + Zn(2+) [cytoplasm]
   Genes: ZRT1 or ZRT2
   Note: added for BiomassUpdate (PR #174)

239. Mg(2+) transport (r_4592)
   H+ [extracellular] + Mg(2+) [extracellular] → H+ [cytoplasm] + Mg(2+) [cytoplasm]
   Genes: HIP1 or ALR1
   Note: added for BiomassUpdate (PR #174)

240. ethyl hexanoate transport (r_4639)
   ethyl hexanoate [cytoplasm] ⇌ ethyl hexanoate [extracellular]
   Note: added for FA ester pathways (PR #190)

241. ethyl octanoate transport (r_4640)
   ethyl octanoate [cytoplasm] ⇌ ethyl octanoate [extracellular]
   Note: added for FA ester pathways (PR #190)

242. ethyl butanoate transport (r_4641)
   ethyl butanoate [cytoplasm] ⇌ ethyl butanoate [extracellular]
   Note: added for FA ester pathways (PR #190)

243. hexyl acetate transport (r_4642)
   hexyl acetate [cytoplasm] → hexyl acetate [extracellular]
   Note: added for FA ester pathways (PR #190)

244. ethyl decanoate transport (r_4643)
   ethyl decanoate [cytoplasm] → ethyl decanoate [extracellular]
   Note: added for FA ester pathways (PR #190)

245. propanal transport, cytosol (r_4656)
   propanal [cytoplasm] ⇌ propanal [extracellular]
   Note: added for FA ester pathways (PR #190)

246. 1-propyl alcohol transport, cytosol (r_4657)
   propanol [cytoplasm] ⇌ propanol [extracellular]
   Note: added for FA ester pathways (PR #190)

247. methional transport, cytosol (r_4665)
   methional [cytoplasm] ⇌ methional [extracellular]
   Note: added for FA ester pathways (PR #190)

248. methionol transport, cytosol (r_4666)
   methionol [cytoplasm] ⇌ methionol [extracellular]
   Note: added for FA ester pathways (PR #190)

249. (4-hydroxyphenyl)acetaldehyde transport, cytosol (r_4674)
   (4-hydroxyphenyl)acetaldehyde [cytoplasm] ⇌ (4-hydroxyphenyl)acetaldehyde [extracellular]
   Note: added for FA ester pathways (PR #190)

250. tyrosol transport, cytosol (r_4675)
   tyrosol [cytoplasm] ⇌ tyrosol [extracellular]
   Note: added for FA ester pathways (PR #190)

251. tyrosyl acetate transport (r_4688)
   tyrosyl acetate [cytoplasm] → tyrosyl acetate [extracellular]
   Note: added for FA ester pathways (PR #190)

252. methionyl acetate transport (r_4691)
   methionyl acetate [cytoplasm] → methionyl acetate [extracellular]
   Note: added for FA ester pathways (PR #190)

253. propyl acetate transport (r_4694)
   propyl acetate [cytoplasm] → propyl acetate [extracellular]
   Note: added for FA ester pathways (PR #190)

254. ethyl propionate transport (r_4698)
   ethyl propionate [cytoplasm] → ethyl propionate [extracellular]
   Genes: AQR1 or JEN1
   Note: added for FA ester pathways (PR #190)

255. ethyl-(2S)-lactate transport (r_4726)
   ethyl (2S)-lactate [cytoplasm] ⇌ ethyl (2S)-lactate [extracellular]
   Note: Volatile esters and polyphosphate curation (PR #337)

256. ethyl-(2R)-lactate transport (r_4728)
   ethyl (2R)-lactate [cytoplasm] ⇌ ethyl (2R)-lactate [extracellular]
   Note: Volatile esters and polyphosphate curation (PR #337)

257. diethyl-succinate transport (r_4730)
   diethyl succinate [cytoplasm] ⇌ diethyl succinate [extracellular]
   Note: Volatile esters and polyphosphate curation (PR #337)

258. monoethyl-succinate transport (r_4732)
   monoethyl succinate [cytoplasm] ⇌ monoethyl succinate [extracellular]
   Note: Volatile esters and polyphosphate curation (PR #337)

259. ethyl-benzoate transport (r_4734)
   ethyl benzoate [cytoplasm] ⇌ ethyl benzoate [extracellular]
   Note: Volatile esters and polyphosphate curation (PR #337)

260. ethyl-pyruvate transport (r_4736)
   ethyl pyruvate [cytoplasm] ⇌ ethyl pyruvate [extracellular]
   Note: Volatile esters and polyphosphate curation (PR #337)

261. benzyl-acetate transport (r_4738)
   benzyl acetate [cytoplasm] ⇌ benzyl acetate [extracellular]
   Note: Volatile esters and polyphosphate curation (PR #337)

262. ethyl-isobutyrate transport (r_4740)
   ethyl isobutyrate [cytoplasm] ⇌ ethyl isobutyrate [extracellular]
   Note: Volatile esters and polyphosphate curation (PR #337)

263. ethyl-2-methylbutyrate transport (r_4742)
   ethyl 2-methylbutyrate [cytoplasm] ⇌ ethyl 2-methylbutyrate [extracellular]
   Note: Volatile esters and polyphosphate curation (PR #337)

264. choline transport (r_1125)
   choline [extracellular] + H+ [extracellular] → choline [cytoplasm] + H+ [cytoplasm]
   Genes: HNM1

265. Protein PNS1 (pH nine-sensitive protein 1) (r_4332)
   choline [cytoplasm] ⇌ choline [extracellular]
   Genes: PNS1
   Note: added after new annotation (PR #142)

266. glycerol transport (r_1171)
   glycerol [extracellular] + H+ [extracellular] → glycerol [cytoplasm] + H+ [cytoplasm]
   Genes: STL1 or GUP1 or GUP2
   Evidence: PMID 15703210, 21623372

267. glycerol transport via channel (r_1172)
   glycerol [cytoplasm] → glycerol [extracellular]
   Genes: AQY3 or FPS1